Aminoacyl-tRNA biosynthesis in Methylibium petroleiphilum (strain PM1)
Subsystem of Path2Models BMID000000140793, a genome-scale metabolic model of Methylibium petroleiphilum (strain PM1). It holds 26 reactions and 51 genes.
The model assigns no subsystems; reactions are grouped by the KEGG pathway of their KEGG reaction, so a group may be only a fragment of its pathway. Arrows are two-way because the pipeline did not curate directions.

reaction | equation | compartment | EC | gene rule | PMID
10-Formyltetrahydrofolate:L-methionyl-tRNA N-formyltransferase | (6S)-5,6,7,8-tetrahydrofolate + N-formylmethionyl-tRNA(fMet) <-> 10-formyltetrahydrofolate(2-) + Met-tRNA(Met) | intracellular | 2.1.2.9 | Mpe_A0284 | -
L-Methionine:tRNAMet ligase (AMP-forming) | H(+) + diphosphate(3-) + AMP + Met-tRNA(Met) <-> ATP + L-methionine zwitterion + tRNA(Met) | intracellular | 6.1.1.10 | Mpe_A1161 or MetaCyc_GHBE_1172_MONOMER | -
L-Cysteine:tRNA(Cys) ligase (AMP-forming) | H(+) + ATP + L-cysteine zwitterion + tRNA(Cys) <-> diphosphate(3-) + AMP + L-cysteinyl-tRNA(Cys) | intracellular | 6.1.1.16 | Mpe_A2456 or MetaCyc_GHBE_2488_MONOMER | -
L-glutamate:tRNA(Glu) ligase (AMP-forming) | ATP + L-glutamate + tRNA(Glu) <-> diphosphate(3-) + AMP + L-glutamyl-tRNA(Glu) | intracellular | 6.1.1.17, 6.1.1.24 | Mpe_A2149 or MetaCyc_GHBE_2935_MONOMER or MetaCyc_GHBE_2178_MONOMER | -
Glu-tRNA(Gln):L-glutamine amido-ligase(ADP-forming) | H2O + ATP + L-glutamine zwitterion + L-glutamyl-tRNA(Glu) <-> 2 H(+) + ADP + L-glutamate + Gln-tRNA(Gln) + phosphate | intracellular | 6.3.5.7 | Mpe_A0084 or Mpe_A0085 or Mpe_A0086 or MetaCyc_GHBE_84_MONOMER or MetaCyc_GHBE_85_MONOMER or MetaCyc_GHBE_86_MONOMER | -
L-Glutamine:tRNA(Gln) ligase (AMP-forming) | H(+) + diphosphate(3-) + AMP + Gln-tRNA(Gln) <-> ATP + L-glutamine zwitterion + tRNA(Gln) | intracellular | 6.1.1.18 | Mpe_A1314 or MetaCyc_GHBE_2935_MONOMER or MetaCyc_GHBE_1330_MONOMER | -
Asp-tRNA(Asn):L-glutamine amido-ligase (ADP-forming) | H2O + ATP + L-glutamine zwitterion + L-aspartyl-tRNA(Asn) <-> 2 H(+) + ADP + L-glutamate + Asn-tRNA(Asn) + phosphate | intracellular | 6.3.5.6 | Mpe_A0084 or Mpe_A0085 or Mpe_A0086 | -
L-Asparagine:tRNA(Asn) ligase (AMP-forming) | H(+) + diphosphate(3-) + AMP + Asn-tRNA(Asn) <-> L-asparagine zwitterion + ATP + tRNA(Asn) | intracellular | 6.1.1.22 | - | -
L-Glutamate:tRNA(Gln) ligase (AMP-forming) | H(+) + ATP + tRNA(Gln) + L-glutamate <-> diphosphate(3-) + AMP + L-glutamyl-tRNA(Glu) | intracellular | 6.1.1.24 | MetaCyc_GHBE_2935_MONOMER | -
L-Isoleucine:tRNA(Ile) ligase (AMP-forming) | H(+) + diphosphate(3-) + AMP + L-isoleucyl-tRNA(Ile) <-> L-isoleucine zwitterion + ATP + tRNA(Ile) | intracellular | 6.1.1.5 | Mpe_A3046 or MetaCyc_GHBE_3083_MONOMER | -
L-Histidine:tRNA(His) ligase (AMP-forming) | H(+) + diphosphate(3-) + AMP + L-histidyl-tRNA(His) <-> L-histidine zwitterion + ATP + tRNA(His) | intracellular | 6.1.1.21 | Mpe_A1995 or MetaCyc_GHBE_2022_MONOMER | -
L-Phenylalanine:tRNA(Ala) ligase (AMP-forming) | H(+) + diphosphate(3-) + AMP + L-phenylalanyl-tRNA(Phe) <-> ATP + tRNA(Phe) + L-phenylalanine | intracellular | 6.1.1.20 | Mpe_A1883 or Mpe_A1884 or MetaCyc_GHBE_398_MONOMER or MetaCyc_GHBE_1906_MONOMER or MetaCyc_GHBE_1907_MONOMER | -
L-Arginine:tRNA(Arg) ligase (AMP-forming) | 2 H(+) + diphosphate(3-) + AMP + Arg-tRNA(Arg) <-> ATP + L-argininium(1+) + tRNA(Arg) | intracellular | 6.1.1.19 | Mpe_A0153 or MetaCyc_GHBE_153_MONOMER | -
glycine:tRNA(Gly) ligase (AMP-forming) | H(+) + diphosphate(3-) + AMP + glycyl-tRNA(Gly) <-> glycine + ATP + tRNA(Gly) | intracellular | 6.1.1.14 | Mpe_A3380 or Mpe_A3381 or MetaCyc_GHBE_3419_MONOMER or MetaCyc_GHBE_3420_MONOMER | -
L-Aspartate:tRNA(Asp) ligase (AMP-forming) | ATP + L-aspartate(1-) + tRNA(Asp) <-> diphosphate(3-) + AMP + L-aspartyl-tRNA(Asn) | intracellular | 6.1.1.12, 6.1.1.23 | Mpe_A1070 or MetaCyc_GHBE_1079_MONOMER | -
L-Serine:tRNA(Ser) ligase (AMP-forming) | H(+) + diphosphate(3-) + AMP + L-seryl-tRNA(Ser) <-> ATP + L-serine + tRNA(Ser) | intracellular | 6.1.1.11 | Mpe_A2692 or MetaCyc_GHBE_2725_MONOMER | -
L-serine:tRNASec ligase (AMP-forming) | H(+) + ATP + L-serine + tRNA(Sec) <-> diphosphate(3-) + AMP + L-seryl-tRNA(Sec) | intracellular | 6.1.1.11 | Mpe_A2692 or MetaCyc_GHBE_2725_MONOMER | -
L-Valine:tRNAVal ligase (AMP-forming) | H(+) + diphosphate(3-) + AMP + L-valyl-tRNA(Val) <-> L-valine zwitterion + ATP + tRNA(Val) | intracellular | 6.1.1.9 | Mpe_A1137 or MetaCyc_GHBE_1148_MONOMER | -
L-Alanine:tRNA(Ala) ligase (AMP-forming) | H(+) + diphosphate(3-) + AMP + Ala-tRNA(Ala) <-> ATP + L-alanine zwitterion + tRNA(Ala) | intracellular | 6.1.1.7 | Mpe_A2323 or MetaCyc_GHBE_2353_MONOMER | -
L-Lysine:tRNALys ligase (AMP-forming) | H(+) + ATP + L-lysinium(1+) + MNXM95609 <-> diphosphate(3-) + AMP + L-lysyl-tRNA(Lys) | intracellular | 6.1.1.6 | Mpe_A0600 or MetaCyc_GHBE_608_MONOMER | -
L-Leucine:tRNA(Leu) ligase (AMP-forming) | H(+) + diphosphate(3-) + AMP + Leu-tRNA(Leu) <-> L-leucine zwitterion + ATP + tRNA(Leu) | intracellular | 6.1.1.4 | Mpe_A0218 or MetaCyc_GHBE_218_MONOMER | -
L-Threonine:tRNA(Thr) ligase (AMP-forming) | H(+) + diphosphate(3-) + AMP + L-threonyl-tRNA(Thr) <-> L-threonine zwitterion + ATP + tRNA(Thr) | intracellular | 6.1.1.3 | Mpe_A1888 or MetaCyc_GHBE_1911_MONOMER | -
L-Tryptophan -tRNA(Trp) ligase (AMP-forming) | H(+) + diphosphate(3-) + AMP + L-tryptophyl-tRNA(Trp) <-> ATP + tRNA(Trp) + L-tryptophan zwitterion | intracellular | 6.1.1.2 | Mpe_A2640 or MetaCyc_GHBE_2672_MONOMER | -
L-Tyrosine:tRNA(Tyr) ligase (AMP-forming) | H(+) + diphosphate(3-) + AMP + L-tyrosyl-tRNA(Tyr) <-> ATP + L-tyrosine zwitterion + tRNA(Tyr) | intracellular | 6.1.1.1 | Mpe_A3150 or MetaCyc_GHBE_3187_MONOMER | -
L-proline:tRNA(Pro) ligase (AMP-forming) | H(+) + diphosphate(3-) + AMP + L-prolyl-tRNA(Pro) <-> L-proline + ATP + tRNA(Pro) | intracellular | 6.1.1.15 | Mpe_A0517 or MetaCyc_GHBE_524_MONOMER | -
selenophosphate:L-seryl-tRNASec selenium transferase | H(+) + phosphate + L-selenocysteinyl-tRNA(Sec) <-> selenophosphate + L-seryl-tRNA(Sec) | intracellular | 2.9.1.1 | - | -